One subsystem of KBase model GCF_001620305.1, a genome-scale metabolic model of Rhodococcoides fascians D188: 3 reactions and 2 genes.
The model file names no subsystems; reactions are grouped by the subsystem or pathway that their identifiers have in BiGG, VMH, KEGG or MetaCyc, so a group may be only a fragment of its pathway.

- H2O + Inositol 1-phosphate -> Phosphate + L-Inositol in the cytosol. 1D-myo-Inositol 1-phosphate phosphohydrolase (EC 3.1.3.25), encoded by A3L23_RS22100. KEGG R01185.
- Inositol 1-phosphate <-> D-glucose-6-phosphate in the cytosol. myo-Inositol-1-phosphate synthase, encoded by A3L23_RS08645.
- H2O + Inositol 4-phosphate -> Phosphate + L-Inositol in the cytosol. 1D-myo-Inositol 4-phosphate phosphohydrolase (EC 3.1.3.25), encoded by A3L23_RS22100. KEGG R01186.

Subsystem: Inositol phosphate metabolism